Lreu_draft_1 (Lactobacillus_reuteri_MM41A_GEM): Purine and Pyrimidine Biosynthesis
Organism: Limosilactobacillus reuteri
21 reactions and 27 genes.
The model file names no subsystems; reactions are grouped by the subsystem or pathway that their identifiers have in BiGG, VMH, KEGG or MetaCyc, so a group may be only a fragment of its pathway.

reaction | equation | compartment | EC | gene rule | PMID
ASPCT: Aspartate carbamoyltransferase | L-Aspartate + Carbamoyl phosphate -> N-Carbamoyl-L-aspartate + H+ + Phosphate | cytosol | 2.1.3.2 | MBLCLPDI_00129 | -
DHORTS: Dihydroorotase | (S)-Dihydroorotate + H2O <-> N-Carbamoyl-L-aspartate + H+ | cytosol | 3.5.2.3 | MBLCLPDI_00130 | -
CTPS2: CTP synthase (glutamine) | ATP + L-Glutamine + H2O + UTP -> ADP + CTP + L-Glutamate + 2 H+ + Phosphate | cytosol | 6.3.4.2 | MBLCLPDI_00248 | -
DHORDi: Dihydoorotic acid dehydrogenase  irreversible | (S)-Dihydroorotate + O2 <-> Hydrogen peroxide + Orotate | cytosol | 1.3.99.11 | (LLMG_RS05610_missing and MBLCLPDI_00131) or LLMG_RS04850_missing | -
ORPT: Orotate phosphoribosyltransferase | Orotidine 5'-phosphate + Diphosphate <-> Orotate + 5-Phospho-alpha-D-ribose 1-diphosphate | cytosol | 2.4.2.10 | MBLCLPDI_00133 | -
GLUPRT: Glutamine phosphoribosyldiphosphate amidotransferase | L-Glutamine + H2O + 5-Phospho-alpha-D-ribose 1-diphosphate -> L-Glutamate + Diphosphate + 5-Phospho-beta-D-ribosylamine | cytosol | 2.4.2.14 | MBLCLPDI_00147 | -
PRAGSr: Phosphoribosylglycinamide synthase | ATP + Glycine + 5-Phospho-beta-D-ribosylamine -> ADP + N1-(5-Phospho-D-ribosyl)glycinamide + H+ + Phosphate | cytosol | 6.3.4.13 | MBLCLPDI_00151 | -
GARFT: Phosphoribosylglycinamide formyltransferase | 10-Formyltetrahydrofolate + N1-(5-Phospho-D-ribosyl)glycinamide <-> N2-Formyl-N1-(5-phospho-D-ribosyl)glycinamide + H+ + 5,6,7,8-Tetrahydrofolate | cytosol | 2.1.2.2 | MBLCLPDI_00149 | -
AICART: Phosphoribosylaminoimidazolecarboxamide formyltransferase | 10-Formyltetrahydrofolate + 5-Amino-1-(5-Phospho-D-ribosyl)imidazole-4-carboxamide <-> 5-Formamido-1-(5-phospho-D-ribosyl)imidazole-4-carboxamide + 5,6,7,8-Tetrahydrofolate | cytosol | 2.1.2.3 | MBLCLPDI_00150 | -
IMPC: IMP cyclohydrolase | H2O + IMP <-> 5-Formamido-1-(5-phospho-D-ribosyl)imidazole-4-carboxamide | cytosol | 2.1.2.3, 3.5.4.10 | MBLCLPDI_00150 | -
OMPDC: Orotidine-5'-phosphate decarboxylase | H+ + Orotidine 5'-phosphate -> CO2 + UMP | cytosol | 4.1.1.23 | MBLCLPDI_00132 | -
PRAIS: Phosphoribosylaminoimidazole synthetase | ATP + 2-(Formamido)-N1-(5-phospho-D-ribosyl)acetamidine -> ADP + 5-amino-1-(5-phospho-D-ribosyl)imidazole + H+ + Phosphate | cytosol | 6.3.3.1 | MBLCLPDI_00148 | -
PRASCSi: Phosphoribosylaminoimidazolesuccinocarboxamide synthase | 5-amino-1-(5-phospho-D-ribosyl)imidazole-4-carboxylate + L-Aspartate + ATP <-> (S)-2-[5-Amino-1-(5-phospho-D-ribosyl)imidazole-4-carboxamido]succinate + ADP + H+ + Phosphate | cytosol | 6.3.2.6 | MBLCLPDI_00143 | -
ADSL2r: Adenylosuccinate lyase | (S)-2-[5-Amino-1-(5-phospho-D-ribosyl)imidazole-4-carboxamido]succinate -> 5-Amino-1-(5-Phospho-D-ribosyl)imidazole-4-carboxamide + Fumarate | cytosol | 4.3.2.2 | MBLCLPDI_00142 | -
YUMPS: YUMP synthetase | Alpha-D-Ribose 5-phosphate + Uracil <-> H2O + Pseudouridine 5 phosphate | cytosol | - | MBLCLPDI_01604 or MBLCLPDI_00786 or llmg_2518_missing or MBLCLPDI_00650 or MBLCLPDI_01016 or MBLCLPDI_01985 or MBLCLPDI_00845 | -
ADSL1r: Adenylsuccinate lyase | N6-(1,2-Dicarboxyethyl)-AMP -> AMP + Fumarate | cytosol | 4.3.2.2 | MBLCLPDI_00142 | -
ADSS: Adenylosuccinate synthase | L-Aspartate + GTP + IMP -> N6-(1,2-Dicarboxyethyl)-AMP + GDP + 2 H+ + Phosphate | cytosol | 6.3.4.4 | MBLCLPDI_00074 | -
GK2: Guanylate kinase  GMPdATP | DATP + GMP <-> DADP + GDP | cytosol | 2.7.4.8 | MBLCLPDI_01308 | -
GMPR: GMP reductase | GMP + 2 H+ + NADPH -> IMP + NADP+ + Ammonium | cytosol | 1.7.1.7 | MBLCLPDI_00073 | -
IMPD: IMP dehydrogenase | H2O + IMP + NAD+ -> H+ + NADH + Xanthosine 5'-phosphate | cytosol | 1.1.1.205 | MBLCLPDI_00122 | -
GMPS2: GMP synthase | ATP + L-Glutamine + H2O + Xanthosine 5'-phosphate -> AMP + L-Glutamate + GMP + 2 H+ + Diphosphate | cytosol | 6.3.5.2 | MBLCLPDI_01772 | -